SRR9274568.asm1 (Gibbons-Lab/2021_microbiome_course_data): PHAs Metabolism
Organism: an organism or community that the file does not name
67 reactions and 2 genes.
The model file names no subsystems; reactions are grouped by the subsystem or pathway that their identifiers have in BiGG, VMH, KEGG or MetaCyc, so a group may be only a fragment of its pathway.

reaction | equation | compartment | EC | gene rule | PMID
RHACOAR100: 3R  3 Hydroxyacyl CoANADP oxidoreductase | 3-Oxodecanoyl-CoA + H+ + Nicotinamide adenine dinucleotide phosphate - reduced <-> (R)-Hydroxydecanoyl-CoA + Nicotinamide adenine dinucleotide phosphate | cytosol | 1.1.1.36 | k141_22_49 | -
RHACOAE100: R hydroxy acyl CoA thioesterase  C100 | (R)-Hydroxydecanoyl-CoA + H2O -> 3 hydroxydecanoic acid + Coenzyme A + H+ | cytosol | - | k141_25_429 | -
ACSPHAC100: R 3 Hydroxyacid Acyl CoA Synthetase  C100 | 3 hydroxydecanoic acid + ATP + Coenzyme A -> (R)-Hydroxydecanoyl-CoA + AMP + Diphosphate | cytosol | - | - | -
RHACOAR120: R  Hydroxyacyl CoANADP oxidoreductase | 3-Oxododecanoyl-CoA + H+ + Nicotinamide adenine dinucleotide phosphate - reduced <-> (R)-3-Hydroxydodecanoyl-CoA + Nicotinamide adenine dinucleotide phosphate | cytosol | - | k141_22_49 | -
RHACOAE120: R hydroxy acyl CoA thioesterase  C120 | (R)-3-Hydroxydodecanoyl-CoA + H2O -> 3 Hydroxydodecanoic acid + Coenzyme A + H+ | cytosol | - | k141_25_429 | -
ACSPHAC120: R 3 Hydroxyacid Acyl CoA Synthetase  C120 | 3 Hydroxydodecanoic acid + ATP + Coenzyme A -> (R)-3-Hydroxydodecanoyl-CoA + AMP + Diphosphate | cytosol | - | - | -
RHACOAR121d5: R  Hydroxyacyl CoANADP oxidoreductase | 3 oxo 5Z dodedecenyl CoA + H+ + Nicotinamide adenine dinucleotide phosphate - reduced <-> (R)-Hydroxydodecanoyl-5-en-CoA + Nicotinamide adenine dinucleotide phosphate | cytosol | - | k141_22_49 | -
RHACOAE121: R hydroxy acyl CoA thioesterase  C121 | (R)-Hydroxydodecanoyl-5-en-CoA + H2O -> 3 Hydroxydodecanoic 5 en acid + Coenzyme A + H+ | cytosol | - | k141_25_429 | -
ACSPHAC121: R 3 Hydroxyacid Acyl CoA Synthetase  C121 | 3 Hydroxydodecanoic 5 en acid + ATP + Coenzyme A -> (R)-Hydroxydodecanoyl-5-en-CoA + AMP + Diphosphate | cytosol | - | - | -
RHACOAR121d6: R  Hydroxyacyl CoANADP oxidoreductase | 3 oxo 6Z dodedecenyl CoA + H+ + Nicotinamide adenine dinucleotide phosphate - reduced <-> 3 hydroxy 6Z dodedecenyl CoA + Nicotinamide adenine dinucleotide phosphate | cytosol | - | k141_22_49 | -
RHACOAE121d6: R hydroxy acyl CoA thioesterase  C121d6 | 3 hydroxy 6Z dodedecenyl CoA + H2O -> 3 Hydroxydodecanoic 6 en acid + Coenzyme A + H+ | cytosol | - | k141_25_429 | -
ACSPHAC121d6: R 3 Hydroxyacid Acyl CoA Synthetase  C121d6 | 3 Hydroxydodecanoic 6 en acid + ATP + Coenzyme A -> 3 hydroxy 6Z dodedecenyl CoA + AMP + Diphosphate | cytosol | - | - | -
RHACOAR140: 3R  3 Hydroxyacyl CoANADP oxidoreductase | 3-Oxotetradecanoyl-CoA + H+ + Nicotinamide adenine dinucleotide phosphate - reduced <-> (R)-3-hydroxytetradecanoyl-coa + Nicotinamide adenine dinucleotide phosphate | cytosol | 1.1.1.36 | k141_22_49 | -
RHACOAE140: R hydroxy acyl CoA thioesterase  C140 | (R)-3-hydroxytetradecanoyl-coa + H2O -> 3 Hydroxytetradecanoic acid + Coenzyme A + H+ | cytosol | - | k141_25_429 | -
ACSPHAC140: R 3 Hydroxyacid Acyl CoA Synthetase  C140 | 3 Hydroxytetradecanoic acid + ATP + Coenzyme A -> (R)-3-hydroxytetradecanoyl-coa + AMP + Diphosphate | cytosol | - | - | -
RHACOAR141d5: R  Hydroxyacyl CoANADP oxidoreductase | 3 oxo 5Z tetradecenyl CoA + H+ + Nicotinamide adenine dinucleotide phosphate - reduced <-> 3 hydroxy 5Z tetradecenyl CoA + Nicotinamide adenine dinucleotide phosphate | cytosol | - | k141_22_49 | -
RHACOAE141d5: R hydroxy acyl CoA thioesterase  C141 | 3 hydroxy 5Z tetradecenyl CoA + H2O -> 3 hydroxy 5Z tetradecenic acid + Coenzyme A + H+ | cytosol | - | k141_25_429 | -
ACSPHAC141d5: R 3 Hydroxyacid Acyl CoA Synthetase  C141 | 3 hydroxy 5Z tetradecenic acid + ATP + Coenzyme A -> 3 hydroxy 5Z tetradecenyl CoA + AMP + Diphosphate | cytosol | - | - | -
RHACOAR141d7: R  Hydroxyacyl CoANADP oxidoreductase | 3 oxo 7Z tetradecenyl CoA + H+ + Nicotinamide adenine dinucleotide phosphate - reduced <-> (R)-3-hydroxy-cis-myristol-7-eoyl-CoA + Nicotinamide adenine dinucleotide phosphate | cytosol | - | k141_22_49 | -
RECOAH21: 3 hydroxyacyl Coa dehydratase   3R  3 hydroxy  7Z  tetradecenyl CoA | (R)-3-hydroxy-cis-myristol-7-eoyl-CoA <-> H2O + Trans cis tetradeca 2 7 dienoyl CoA | cytosol | - | - | -
RHACOAE141: R hydroxy acyl CoA thioesterase  C141 | (R)-3-hydroxy-cis-myristol-7-eoyl-CoA + H2O -> 3 hydroxy cis myristol 7 en + Coenzyme A + H+ | cytosol | - | k141_25_429 | -
RHACOAR142: R  Hydroxyacyl CoANADP oxidoreductase | 3 oxo 5Z 8Z tetradec dienyl CoA + H+ + Nicotinamide adenine dinucleotide phosphate - reduced <-> 3 hydroxy 5Z 8Z tetradecedienyl CoA + Nicotinamide adenine dinucleotide phosphate | cytosol | - | k141_22_49 | -
RHACOAE142: R hydroxy acyl CoA thioesterase  C142 | 3 hydroxy 5Z 8Z tetradecedienyl CoA + H2O -> 3 hydroxy 5Z 8Z tetradecedienic acid + Coenzyme A + H+ | cytosol | - | k141_25_429 | -
ACSPHAC142: R 3 Hydroxyacid Acyl CoA Synthetase  C142 | 3 hydroxy 5Z 8Z tetradecedienic acid + ATP + Coenzyme A -> 3 hydroxy 5Z 8Z tetradecedienyl CoA + AMP + Diphosphate | cytosol | - | - | -
RHACOAR60: 3R  3 Hydroxyacyl CoANADP oxidoreductase | 3-Oxohexanoyl-CoA + H+ + Nicotinamide adenine dinucleotide phosphate - reduced <-> (R)-Hydroxyhexanoyl-CoA + Nicotinamide adenine dinucleotide phosphate | cytosol | 1.1.1.36 | k141_22_49 | -
RHACOAE60: R hydroxy acyl CoA thioesterase  C60 | (R)-Hydroxyhexanoyl-CoA + H2O -> 3 hydroxyhexanoic acid + Coenzyme A + H+ | cytosol | - | k141_25_429 | -
ACSPHAC60: R 3 Hydroxyacid Acyl CoA Synthetase  C60 | 3 hydroxyhexanoic acid + ATP + Coenzyme A -> (R)-Hydroxyhexanoyl-CoA + AMP + Diphosphate | cytosol | - | - | -
RHACOAR70: 3R  3 Hydroxyacyl CoANADP oxidoreductase | 3 oxoheptanoyl CoA + H+ + Nicotinamide adenine dinucleotide phosphate - reduced <-> 3 Hydroxyheptanoyl CoA + Nicotinamide adenine dinucleotide phosphate | cytosol | - | k141_22_49 | -
RHACOAE70: R hydroxy acyl CoA thioesterase  C70 | 3 Hydroxyheptanoyl CoA + H2O -> 3 hydroxyheptanoic acid + Coenzyme A + H+ | cytosol | - | k141_25_429 | -
ACSPHAC70: R 3 Hydroxyacid Acyl CoA Synthetase  C70 | 3 hydroxyheptanoic acid + ATP + Coenzyme A -> 3 Hydroxyheptanoyl CoA + AMP + Diphosphate | cytosol | - | - | -
RHACOAR80: 3R  3 Hydroxyacyl CoANADP oxidoreductase | 3-Oxooctanoyl-CoA + H+ + Nicotinamide adenine dinucleotide phosphate - reduced <-> (R)-Hydroxyoctanoyl-CoA + Nicotinamide adenine dinucleotide phosphate | cytosol | 1.1.1.36 | k141_22_49 | -
RHACOAE80: R hydroxy acyl CoA thioesterase  C80 | (R)-Hydroxyoctanoyl-CoA + H2O -> 3 hydroxyoctanoic acid + Coenzyme A + H+ | cytosol | - | k141_25_429 | -
ACSPHAC80: R 3 Hydroxyacid Acyl CoA Synthetase  C80 | 3 hydroxyoctanoic acid + ATP + Coenzyme A -> (R)-Hydroxyoctanoyl-CoA + AMP + Diphosphate | cytosol | - | - | -
RHACOAR90: 3R  3 Hydroxyacyl CoANADP oxidoreductase | 3 Oxononanoyl CoA + H+ + Nicotinamide adenine dinucleotide phosphate - reduced <-> 3 Hydroxynonanoyl CoA + Nicotinamide adenine dinucleotide phosphate | cytosol | - | k141_22_49 | -
RHACOAE90: R hydroxy acyl CoA thioesterase  C90 | 3 Hydroxynonanoyl CoA + H2O -> 3 hydroxynonanoic acid + Coenzyme A + H+ | cytosol | - | k141_25_429 | -
ACSPHAC90: R 3 Hydroxyacid Acyl CoA Synthetase  C90 | 3 hydroxynonanoic acid + ATP + Coenzyme A -> 3 Hydroxynonanoyl CoA + AMP + Diphosphate | cytosol | - | - | -
RHACOARP100: R  Hydroxyacyl CoANADP oxidoreductase | 3 Oxophenyldecanoyl CoA + H+ + Nicotinamide adenine dinucleotide phosphate - reduced <-> 3 Hydroxyphenyldecanoyl CoA + Nicotinamide adenine dinucleotide phosphate | cytosol | - | k141_22_49 | -
RHACOAEP100: R hydroxy phenyl acyl CoA thioesterase  Phenyl C100 | 3 Hydroxyphenyldecanoyl CoA + H2O -> 3 Hydroxy 10 phenyldecanoic acid + Coenzyme A + H+ | cytosol | - | k141_25_429 | -
ACSPHACP100: R 3 Hydroxyacid Acyl CoA Synthetase  Phenyl C100 | 3 Hydroxy 10 phenyldecanoic acid + ATP + Coenzyme A -> 3 Hydroxyphenyldecanoyl CoA + AMP + Diphosphate | cytosol | - | - | -
RHACOARP40: R  Hydroxyacyl CoANADP oxidoreductase | 3 Oxophenylbutanoyl CoA + H+ + Nicotinamide adenine dinucleotide phosphate - reduced <-> 3 Hydroxyphenylbutanoyl CoA + Nicotinamide adenine dinucleotide phosphate | cytosol | - | k141_22_49 | -
RHACOAEP40: R hydroxy phenyl acyl CoA thioesterase  Phenyl C40 | 3 Hydroxyphenylbutanoyl CoA + H2O -> 3 Hydroxyphenylbutanoic acid + Coenzyme A + H+ | cytosol | - | k141_25_429 | -
ACSPHACP40: R 3 Hydroxyacid Acyl CoA Synthetase  Phenyl C40 | 3 Hydroxyphenylbutanoic acid + ATP + Coenzyme A -> 3 Hydroxyphenylbutanoyl CoA + AMP + Diphosphate | cytosol | - | - | -
RHACOARP50: R  Hydroxyacyl CoANADP oxidoreductase | 3 Oxophenylpentanoyl CoA + H+ + Nicotinamide adenine dinucleotide phosphate - reduced <-> 3 Hydroxyphenylpentanoyl CoA + Nicotinamide adenine dinucleotide phosphate | cytosol | - | k141_22_49 | -
RHACOAEP50: R hydroxy phenyl acyl CoA thioesterase  Phenyl C50 | 3 Hydroxyphenylpentanoyl CoA + H2O -> 3 Hydroxy 5 phenylpentanoic acic + Coenzyme A + H+ | cytosol | - | k141_25_429 | -
ACSPHACP50: R 3 Hydroxyacid Acyl CoA Synthetase  Phenyl C50 | 3 Hydroxy 5 phenylpentanoic acic + ATP + Coenzyme A -> 3 Hydroxyphenylpentanoyl CoA + AMP + Diphosphate | cytosol | - | - | -
RHACOARP60: R  Hydroxyacyl CoANADP oxidoreductase | 3 Oxophenylhexanoyl CoA + H+ + Nicotinamide adenine dinucleotide phosphate - reduced <-> 3 Hydroxyphenylhexanoyl CoA + Nicotinamide adenine dinucleotide phosphate | cytosol | - | k141_22_49 | -
RHACOAEP60: R hydroxy phenyl acyl CoA thioesterase  Phenyl C60 | 3 Hydroxyphenylhexanoyl CoA + H2O -> 3 Hydroxy 6 phenylhexanoic acid + Coenzyme A + H+ | cytosol | - | k141_25_429 | -
ACSPHACP60: R 3 Hydroxyacid Acyl CoA Synthetase  Phenyl C60 | 3 Hydroxy 6 phenylhexanoic acid + ATP + Coenzyme A -> 3 Hydroxyphenylhexanoyl CoA + AMP + Diphosphate | cytosol | - | - | -
RHACOARP70: R  Hydroxyacyl CoANADP oxidoreductase | 3 Oxophenylheptanoyl CoA + H+ + Nicotinamide adenine dinucleotide phosphate - reduced <-> 3 Hydroxyphenylheptanoyl CoA + Nicotinamide adenine dinucleotide phosphate | cytosol | - | k141_22_49 | -
RHACOAEP70: R hydroxy phenyl acyl CoA thioesterase  Phenyl C70 | 3 Hydroxyphenylheptanoyl CoA + H2O -> 3 Hydroxy 7 phenylheptanoic acid + Coenzyme A + H+ | cytosol | - | k141_25_429 | -
ACSPHACP70: R 3 Hydroxyacid Acyl CoA Synthetase  Phenyl C70 | 3 Hydroxy 7 phenylheptanoic acid + ATP + Coenzyme A -> 3 Hydroxyphenylheptanoyl CoA + AMP + Diphosphate | cytosol | - | - | -
RHACOARP80: R  Hydroxyacyl CoANADP oxidoreductase | 3 Oxophenyloctanoyl CoA + H+ + Nicotinamide adenine dinucleotide phosphate - reduced <-> 3 Hydroxyphenyloctanoyl CoA + Nicotinamide adenine dinucleotide phosphate | cytosol | - | k141_22_49 | -
RHACOAEP80: R hydroxy phenyl acyl CoA thioesterase  Phenyl C80 | 3 Hydroxyphenyloctanoyl CoA + H2O -> 3 Hydroxy 8 phenyloctanoic acid + Coenzyme A + H+ | cytosol | - | k141_25_429 | -
ACSPHACP80: R 3 Hydroxyacid Acyl CoA Synthetase  Phenyl C80 | 3 Hydroxy 8 phenyloctanoic acid + ATP + Coenzyme A -> 3 Hydroxyphenyloctanoyl CoA + AMP + Diphosphate | cytosol | - | - | -
RHACOARP90: R  Hydroxyacyl CoANADP oxidoreductase | 3 Oxophenylnonanoyl CoA + H+ + Nicotinamide adenine dinucleotide phosphate - reduced <-> 3 Hydroxyphenylnonanoyl CoA + Nicotinamide adenine dinucleotide phosphate | cytosol | - | k141_22_49 | -
RHACOAEP90: R hydroxy phenyl acyl CoA thioesterase  Phenyl C90 | 3 Hydroxyphenylnonanoyl CoA + H2O -> 3 Hydroxy 9 phenylnonanoic acid + Coenzyme A + H+ | cytosol | - | k141_25_429 | -
ACSPHACP90: R 3 Hydroxyacid Acyl CoA Synthetase  Phenyl C90 | 3 Hydroxy 9 phenylnonanoic acid + ATP + Coenzyme A -> 3 Hydroxyphenylnonanoyl CoA + AMP + Diphosphate | cytosol | - | - | -
RHACOART60: R  Hydroxyacyl CoANADP oxidoreductase | 3 Oxo 6 acetylthiohexanoyl CoA + H+ + Nicotinamide adenine dinucleotide phosphate - reduced <-> 3 Hydroxy 6 acetylthiohexanoyl CoA + Nicotinamide adenine dinucleotide phosphate | cytosol | - | k141_22_49 | -
RHACOAET60: R hydroxy acetylthio acyl CoA thioesterase  Acetylthio C60 | 3 Hydroxy 6 acetylthiohexanoyl CoA + H2O -> 3 Hydroxy 6acetylthiohexanoic acid + Coenzyme A + H+ | cytosol | - | k141_25_429 | -
ACSPHACT60: R 3 Hydroxyacid Acyl CoA Synthetase  Acetylthio C60 | 3 Hydroxy 6acetylthiohexanoic acid + ATP + Coenzyme A -> 3 Hydroxy 6 acetylthiohexanoyl CoA + AMP + Diphosphate | cytosol | - | - | -
ACSPHAC101: R 3 Hydroxyacid Acyl CoA Synthetase  C101 | 3 Hydroxy 4Z decenic acid + ATP + Coenzyme A -> 3 Hydroxy 4Z decenoyl CoA + AMP + Diphosphate | cytosol | - | - | -
RECOAH26: 3 hydroxyacyl Coa dehydratase   R  3 hydroxy  4Z  decenyl CoA | 3 Hydroxy 4Z decenoyl CoA <-> 2 trans 4 cis decadienoyl CoA + H2O | cytosol | - | - | -
RHACOAEP101: R hydroxy phenyl acyl CoA thioesterase  C101 | 3 Hydroxy 4Z decenoyl CoA + H2O -> 3 Hydroxy 4Z decenic acid + Coenzyme A + H+ | cytosol | - | k141_25_429 | -
ACSPHAC160: R 3 Hydroxyacid Acyl CoA Synthetase  C160 | 3 Hydroxyhexadecanoic acid + ATP + Coenzyme A -> 3 Hydroxyhexadecanoyl CoA + AMP + Diphosphate | cytosol | - | - | -
RHACOAE160: R hydroxy acyl CoA thioesterase  C160 | 3 Hydroxyhexadecanoyl CoA + H2O -> 3 Hydroxyhexadecanoic acid + Coenzyme A + H+ | cytosol | - | k141_25_429 | -
ACSPHACT40: R 3 Hydroxyacid Acyl CoA Synthetase  Acetylthio C40 | 3 Hydroxy 4 acetylthiobutanoic acid + ATP + Coenzyme A -> 3 Hydroxy 4 acetylthiobutanyl CoA + AMP + Diphosphate | cytosol | - | - | -
RHACOAET40: R hydroxy acetylthio acyl CoA thioesterase  Acetylthio C40 | 3 Hydroxy 4 acetylthiobutanyl CoA + H2O -> 3 Hydroxy 4 acetylthiobutanoic acid + Coenzyme A + H+ | cytosol | - | k141_25_429 | -